Pantothenate and CoA biosynthesis in Ruminococcus gauvreauii
Subsystem of 438033.10 (emmamglass/ProbioticsAndWomensHealth), a genome-scale metabolic model of Ruminococcus gauvreauii. It holds 14 reactions and 17 genes.
The model file names no subsystems; reactions are grouped by the subsystem or pathway that their identifiers have in BiGG, VMH, KEGG or MetaCyc, so a group may be only a fragment of its pathway.
The model names genes by KEGG entries, such as bpro:PMF13cell1_04618. These are probably homologs, not this organism's own genes.

- 2 Pyruvate + H+ -> ALCTT + CO2 in the cytosol. Acetolactate Synthase (EC 2.2.1.6), encoded by bpro:PMF13cell1_04618 or mer:MMINT_12090 or bhan:CGC63_06175 or rob:CK5_01700 or ruk:A4V00_18180.
- NADPH + H+ + ALCTT <-> 2,3-Dihydroxy-isovalerate + NADP in the cytosol. 2,3-Dihydroxy-3-Methylbutanoate:Nadp+ Oxidoreductase (Isomerizing) (EC 1.1.1.86), encoded by mse:Msed_1927 or csci:HDCHBGLK_03143.
- 2,3-Dihydroxy-isovalerate -> H2O + 3-Methyl-2-oxobutanoate in the cytosol. 2,3-Dihydroxy-3-methylbutanoate hydro-lyase (EC 4.2.1.9), encoded by rob:CK5_23570.
- Pantetheine + ATP <-> Phosphopantetheine + ADP + H+ in the cytosol. ATP:pantothenate 4'-phosphotransferase (EC 2.7.1.33, 2.7.1.34), encoded by rto:RTO_03440.
- H2O + Dephospho-CoA <-> AMP + 2 H+ + Phosphopantetheine in the cytosol. Dephospho-CoA nucleotidohydrolase (EC 3.6.1.9), encoded by aca:ACP_0171.
- ATP + Phosphopantetheine -> PPi + Dephospho-CoA in the cytosol. Pantetheine-Phosphate Adenylyltransferase (EC 2.7.7.3), encoded by byl:A4V09_06075.
- ATP + Dephospho-CoA -> ADP + CoA + H+ in the cytosol. Dephospho-Coa Kinase (EC 2.7.1.24), encoded by bpro:PMF13cell1_04377.
- N-Pantothenoylcysteine + ATP <-> (R)-4'-Phosphopantothenoyl-L-cysteine + ADP + H+ in the cytosol. ATP:pantothenate 4'-phosphotransferase (EC 2.7.1.33), encoded by rto:RTO_03440.
- (R)-4'-Phosphopantothenoyl-L-cysteine + H+ -> CO2 + Phosphopantetheine in the cytosol. N-[(R)-4'-Phosphopantothenoyl]-L-cysteine carboxy-lyase (EC 4.1.1.36), encoded by marc:AR505_1689 or rgn:RGna_14385.
- Pantoate + NADP <-> 2-Dehydropantoate + NADPH + H+ in the cytosol. (R)-Pantoate:NADP+ 2-oxidoreductase (EC 1.1.1.169), encoded by sdz:Asd1617_00381.
- apo-ACP + CoA <-> Adenosine 3-5-bisphosphate + ACP in the cytosol. CoA:apo-[acyl-carrier-protein] pantetheinephosphotransferase (EC 2.7.8.-, 2.7.8.7), encoded by byl:A4V09_03665 or cdy:F3K33_18185.
- PAN [extracellular] + H2O [cytosol] + ATP [cytosol] -> ADP [cytosol] + Phosphate [cytosol] + H+ [cytosol] + PAN [cytosol]. ATP:pantothenate 4-phosphotransferase, no gene assigned.
- PAN + ATP <-> 4-phosphopantothenate + ADP + H+ in the cytosol. ATP:pantothenate 4'-phosphotransferase (EC 2.7.1.33), encoded by rto:RTO_03440.
- 4-phosphopantothenate + CTP + L-Cysteine -> PPi + CMP + 2 H+ + (R)-4'-Phosphopantothenoyl-L-cysteine in the cytosol. (R)-4'-Phosphopantothenate:L-Cysteine Ligase (EC 6.3.2.5), encoded by marc:AR505_1689 or rgn:RGna_14385.

Genes: bpro:PMF13cell1_04618, mer:MMINT_12090, bhan:CGC63_06175, rob:CK5_01700, ruk:A4V00_18180, rto:RTO_03440, mse:Msed_1927, csci:HDCHBGLK_03143, aca:ACP_0171, byl:A4V09_06075, sdz:Asd1617_00381, marc:AR505_1689, rgn:RGna_14385, byl:A4V09_03665, cdy:F3K33_18185, bpro:PMF13cell1_04377, rob:CK5_23570